Selenocompound metabolism in an organism or community that the file does not name
Subsystem of Model Exported from COBRA Toolbox (emilpaulitz/PCM), a genome-scale metabolic model of an organism or community that the file does not name. It holds 15 reactions and 11 genes.

1. Diffusion of selenate (analogously to SO4)
   Selenate [cytosol] ⇌ Selenate [chloroplast]

2. ATP:selenate adenylyltransferase, EC 2.7.7.4
   Adenosine 5-triphosphate + H+, proton + Selenate → Diphosphate, Pyrophosphate + Adenylyl selenate  (chloroplast)
   Genes: At4g14680 or At5g43780 or At3g22890 or At1g19920
   Note: Imported from aragem model, gpr from Uniprot

3. hydrogen selenide:NADP+ oxidoreductase, EC 1.8.1.9
   3 NADPH + 5 H+, proton + Selenite → 3 H2O, water + 3 NADP+ + Hydrogen selenide  (chloroplast)
   Genes: ATBay_0_2G40950

4. Hydrogen-sulfide:ferredoxin oxidoreductase, EC 1.8.7.1
   3 H2O, water + 6 Oxidized ferredoxin + Hydrogen selenide ⇌ 8 H+, proton + 6 Reduced ferredoxin + Selenite  (chloroplast)
   Genes: ATBay_0_5G13430

5. L-selenocysteine selenide-lyase (L-alanine-forming), EC 4.4.1.16
   NADH + H+, proton + L-Selenocysteine ⇌ NAD+ + L-Alanine + Hydrogen selenide  (chloroplast)
   Genes: ATBay_0_1G17400

6. O3-Acetyl-L-serine acetate-lyase (adding hydrogen sulfide), EC 2.5.1.47
   O-Acetyl-L-serine + Hydrogen selenide → Acetate + H+, proton + L-Selenocysteine  (chloroplast)
   Genes: ATBay_0_2G43060

7. S-adenosyl-L-methionine:thiol S-methyltransferase, EC 2.1.1.9
   S-Adenosylmethionine + L-Selenocysteine ⇌ Adenosylhomocysteine + H+, proton + Se-Methyl-L-selenocysteine  (chloroplast)
   Genes: Q4VNK0

8. S-adenosyl-L-methionine:methaneselenol Se-methyltransferase, EC 2.1.1.-
   S-Adenosylmethionine + Methaneselenol ⇌ Adenosylhomocysteine + H+, proton + Dimethyl selenide  (chloroplast)

9. Se-methyl-L-selenocysteine methaneselenol-lyase (deaminating; pyruvate-forming), EC 4.4.1.1, 4.4.1.13
   H2O, water + Se-Methyl-L-selenocysteine → Ammonia + Pyruvate + Methaneselenol  (chloroplast)
   Genes: At3g57050

10. plant cystathionine gamma-synthase, EC 2.5.1.48
   O-Phosphohomoserine + L-Selenocysteine → Orthophosphate + L-Selenocystathionine  (chloroplast)
   Genes: At3g01120

11. selenocystathionine L-homocysteine-lyase (deaminating), EC 4.4.1.13
   H2O, water + L-Selenocystathionine → Ammonia + Pyruvate + Selenohomocysteine  (chloroplast)
   Genes: At3g57050

12. Transport of Selenohomocysteine
   Selenohomocysteine [chloroplast] → Selenohomocysteine [cytosol]

Boundary reactions, cytosol, both ways: Selenate.

Boundary reactions, cytosol, leaves the system: Selenohomocysteine.

Boundary reactions, chloroplast, leaves the system: Dimethyl selenide.